One subsystem of KBase model GCF_001653755.1, a genome-scale metabolic model of Dokdonia donghaensis DSW-1: 10 reactions and 13 genes.
The model file names no subsystems; reactions are grouped by the subsystem or pathway that their identifiers have in BiGG, VMH, KEGG or MetaCyc, so a group may be only a fragment of its pathway.

1. UDP-N-acetyl-D-glucosamine 2-epimerase, EC 3.2.1.183, 5.1.3.14
   H2O + UDP-N-acetylglucosamine -> UDP + N-Acetyl-D-mannosamine  (cytosol)
   Genes: I597_RS10815

2. phosphoenolpyruvate:N-acetyl-D-mannosamine C-(1-carboxyvinyl)transferase (phosphate-hydrolysing, 2-carboxy-2-oxoethyl-forming), EC 2.5.1.56, 4.1.3.19
   H2O + Phosphoenolpyruvate + N-Acetyl-D-mannosamine -> Phosphate + Neu5Ac  (cytosol)
   Genes: I597_RS07575

3. CTP:N-acetylneuraminate cytidylyltransferase, EC 2.7.7.43
   CTP + Neu5Ac -> PPi + H+ + CMP-N-acetylneuraminate  (cytosol)
   Genes: I597_RS07570

4. UDP-N-acetyl-D-glucosamine 4-epimerase, EC 5.1.3.2, 5.1.3.7
   UDP-N-acetylglucosamine <-> UDP-N-acetyl-D-galactosamine  (cytosol)
   Genes: I597_RS09740 and I597_RS06990 and I597_RS05855 and I597_RS10895 and I597_RS10805

5. UDP-N-acetyl-D-glucosamine 2-epimerase, EC 5.1.3.14
   UDP-N-acetylglucosamine <-> UDP-N-acetyl-D-mannosamine  (cytosol)
   Genes: I597_RS10815

6. UDP-N-acetylmuramate:NADP+ oxidoreductase, EC 1.1.1.158, 1.3.1.98
   NADP + UDP-MurNAc <-> NADPH + H+ + UDP-N-acetylglucosamine enolpyruvate  (cytosol)
   Genes: I597_RS14235

7. Phosphoenolpyruvate:UDP-N-acetyl-D-glucosamine 1-carboxyvinyl-transferase, EC 2.5.1.7
   UDP-N-acetylglucosamine + Phosphoenolpyruvate <-> Phosphate + UDP-N-acetylglucosamine enolpyruvate  (cytosol)
   Genes: I597_RS08175

8. chitobiose N-acetylglucosaminohydrolase, EC 3.2.1.52
   H2O + Chitobiose -> 2 N-Acetyl-D-glucosamine  (cytosol)
   Genes: I597_RS12075 and I597_RS12000

9. D-Glucosamine 1-phosphate 1,6-phosphomutase, EC 5.4.2.10
   D-Glucosamine1-phosphate <-> D-Glucosamine phosphate  (cytosol)
   Genes: I597_RS11015

10. Acetyl-CoA:D-glucosamine-1-phosphate N-acetyltransferase, EC 2.3.1.157
   Acetyl-CoA + D-Glucosamine1-phosphate -> CoA + H+ + N-Acetyl-D-glucosamine1-phosphate  (cytosol)

Subsystem: Amino sugar and nucleotide sugar metabolism